Fructose and mannose metabolism in Salmonella enterica subsp enterica serovar Gallinarum str 287 91
Subsystem of AGORA2 Salmonella enterica subsp enterica serovar Gallinarum str 287 91, a genome-scale metabolic model of Salmonella enterica subsp enterica serovar Gallinarum str 287 91, version 2.01. It holds 28 reactions and 54 genes.

1. alpha-D-mannosyl-3-phosphoglycerate phosphohydrolase (AMPGPH)
   2-(alpha-D-Mannosyl)-3-phosphoglycerate + H2O ⇌ H+ + 2(alpha-D-Mannosyl)-D-glycerate + phosphate  (cytosol)
   Genes: WP_000127031.1

2. ATP:erythritol 4-phosphotransferase (ETLPT)
   ATP + Erythritol ⇌ ADP + D-Erythritol 4-phosphate  (cytosol)
   Genes: WP_000136809.1 or SG_RS16815

3. Fructose-2, 6-Bisphosphate 2-Phosphatase (FBP26), EC 3.1.3.46
   beta-D-fructofuranose 2,6-bisphosphate(4-) + H2O → D-Fructose 6-phosphate + phosphate  (cytosol)
   Genes: SG_RS00170 or SG_RS16720 or SG_RS02530

4. ADP:D-fructose-6-phosphate 1-phosphotransferase (ADP1P)
   ADP + D-Fructose 6-phosphate ⇌ AMP + D-Fructose 1,6-bisphosphate + H+  (cytosol)
   Genes: WP_000350272.1 or SG_RS18475 or SG_RS18020 or WP_000844736.1

5. mannitol-1-phosphate 5-dehydrogenase (M1PD), EC 1.1.1.17
   D-Mannitol 1-phosphate + NAD+ ⇌ D-Fructose 6-phosphate + H+ + NADH  (cytosol)
   Genes: (SG_RS18965 or WP_016699080.1) or (WP_016699080.1 or SG_RS18965)

6. Mannose-6-Phosphate Isomerase (MAN6PI), EC 5.3.1.8
   D-Mannose 6-phosphate ⇌ D-Fructose 6-phosphate  (cytosol)
   Genes: SG_RS10675 or WP_001170622.1 or SG_RS08335 or SG_RS10785 or SG_RS16890

7. sorbitol-6-phosphate dehydrogenase (SBTPD), EC 1.1.1.140
   NAD+ + D-Sorbitol 6-phosphate ⇌ D-Fructose 6-phosphate + H+ + NADH  (cytosol)
   Genes: SG_RS13770 or SG_RS13770

8. L-fucose isomerase (FCI), EC 5.3.1.25
   L-fucose ⇌ L-fuculose  (cytosol)
   Genes: WP_000724132.1 or SG_RS14500

9. L-fuculokinase (FCLK), EC 2.7.1.51
   ATP + L-fuculose → ADP + L-Fuculose 1-phosphate + H+  (cytosol)
   Genes: SG_RS14505 or WP_000806786.1

10. L-fuculose 1-phosphate aldolase (FCLPA), EC 4.1.2.17
   L-Fuculose 1-phosphate ⇌ Dihydroxyacetone phosphate + (S)-lactaldehyde  (cytosol)
   Genes: SG_RS14490 or SG_RS15830

11. D-Fructose 1-Phosphate D-Glyceraldehyde-3-Phosphate-Lyase (FBA2), EC 4.1.2.13
   D-Fructose 1-phosphate ⇌ Dihydroxyacetone phosphate + D-Glyceraldehyde  (cytosol)
   Genes: SG_RS14910

12. Rhamnulose-1-phosphate aldolase (RMPA), EC 4.1.2.19
   L-Rhamnulose 1-phosphate ⇌ Dihydroxyacetone phosphate + (S)-lactaldehyde  (cytosol)
   Genes: SG_RS17025 or WP_001179690.1

13. Triokinase (TRIOK), EC 2.7.1.28
   ATP + D-Glyceraldehyde → ADP + Glyceraldehyde 3-phosphate + H+  (cytosol)
   Genes: SG_RS02680 or WP_000706602.1 or WP_000706370.1 or SG_RS12690

14. Fucokinase (FK), EC 2.7.1.52
   ATP + L-fucose → ADP + L-Fucose 1-phosphate + H+  (cytosol)
   Genes: WP_000091249.1 or SG_RS11280

15. Mannose-1-Phosphate Guanylyltransferase (GDP) (MAN1PT2), EC 2.7.7.22
   GDP + H+ + D-Mannose 1-phosphate → GDP-alpha-D-mannose(2-) + phosphate  (cytosol)
   Genes: (SG_RS10675 or SG_RS10785) or (SG_RS10675 or SG_RS10785)

16. GDP-D-Mannose Dehydratase (GMAND), EC 4.2.1.47
   GDP-alpha-D-mannose(2-) → GDP-4-dehydro-6-deoxy-alpha-D-mannose(2-) + H2O  (cytosol)
   Genes: WP_000048156.1 or SG_RS10805

17. GDP-L-Fucose Synthase (GFUCS), EC 1.1.1.271
   GDP-4-dehydro-6-deoxy-alpha-D-mannose(2-) + H+ + NADPH → GDP-L-fucose(2-) + NADP+  (cytosol)
   Genes: SG_RS10800

18. Alpha-galactosidase (EC 3.2.1.22) (MANA4)
   H2O + mannotriose (beta-1,4) ⇌ D-Galactose + Melibiose  (cytosol)
   Genes: SG_RS20955

19. mannitol:NAD+ 1-oxidoreductase (MNLOR)
   D-Mannitol + NAD+ ⇌ H+ + D-Mannose + NADH  (cytosol)
   Genes: WP_000965537.1

20. Hexokinase (D-Mannose:ATP) (HEX4), EC 2.7.1.1, 2.7.1.7
   ATP + D-Mannose → ADP + H+ + D-Mannose 6-phosphate  (cytosol)

21. Phosphomannomutase (PMANM), EC 5.4.2.8
   D-Mannose 1-phosphate ⇌ D-Mannose 6-phosphate  (cytosol)
   Genes: WP_001103644.1 or SG_RS10670 or SG_RS10780

22. L-rhamnose isomerase (RMI), EC 5.3.1.14
   L-Rhamnose ⇌ L-Rhamnulose  (cytosol)
   Genes: (SG_RS17020 or WP_000211482.1) or (SG_RS17020 or WP_000211482.1)

23. rhamnulokinase (RMK), EC 2.7.1.5
   ATP + L-Rhamnulose → ADP + H+ + L-Rhamnulose 1-phosphate  (cytosol)
   Genes: WP_000143967.1 or SG_RS17015

24. D-Sorbitol Dehydrogenase (D-Fructose Producing) (SBTD_D2), EC 1.1.1.14, 1.1.1.15
   NAD+ + D-glucitol → D-Fructose + H+ + NADH  (cytosol)

25. Hexokinase (D-Fructose:ATP) (HEX7), EC 2.7.1.1, 2.7.1.4
   ATP + D-Fructose → ADP + D-Fructose 6-phosphate + H+  (cytosol)
   Genes: WP_001219273.1

26. Ketohexokinase (KHK), EC 2.7.1.3
   ATP + D-Fructose → ADP + D-Fructose 1-phosphate + H+  (cytosol)
   Genes: SG_RS17505

27. xylose isomerase (XYLI2), EC 5.3.1.5
   D-glucose ⇌ D-Fructose  (cytosol)
   Genes: (WP_001149563.1 or SG_RS19095) or (SG_RS20550 or WP_000790043.1)

28. salicylaldehyde:NAD+ oxidoreductase (SCALDOR)
   H2O + NAD+ + Salicylaldehyde ⇌ 2 H+ + NADH + Salicylic acid, o-Hydroxybenzoic acid  (cytosol)
   Genes: WP_001289141.1 or SG_RS19720 or WP_000799943.1

Genes: WP_000350272.1, SG_RS18475, SG_RS18020, WP_000844736.1, WP_000127031.1, WP_000136809.1, SG_RS16815, SG_RS14910, SG_RS00170, SG_RS16720, SG_RS02530, WP_000724132.1, SG_RS14500, SG_RS14505, WP_000806786.1, SG_RS14490, SG_RS15830, WP_000091249.1, SG_RS11280, SG_RS10800, WP_000048156.1, SG_RS10805, WP_001219273.1, SG_RS17505, SG_RS18965, WP_016699080.1, SG_RS10675, SG_RS10785, WP_001170622.1, SG_RS08335, SG_RS16890, SG_RS20955, WP_000965537.1, WP_001103644.1, SG_RS10670, SG_RS10780, SG_RS17020, WP_000211482.1, WP_000143967.1, SG_RS17015, SG_RS17025, WP_001179690.1, SG_RS13770, WP_001289141.1, SG_RS19720, WP_000799943.1, SG_RS02680, WP_000706602.1, WP_000706370.1, SG_RS12690, WP_001149563.1, SG_RS19095, SG_RS20550, WP_000790043.1